AGORA2 Paenibacillus sp HGH0039: Fatty acid oxidation
Organism: Paenibacillus sp HGH0039
8 reactions and 18 genes.
Reactions are grouped by the subsystem they have in other AGORA2 strains.

reaction | equation | compartment | EC | gene rule | PMID
ACACT2r: acetyl-CoA C-acyltransferase (butanoyl-CoA) (r) | Acetyl-CoA + Butanoyl-CoA ⇌ 3-Oxohexanoyl-CoA + CoA | cytoplasm | 2.3.1.16 | HMPREF1207_RS03065 or HMPREF1207_RS08870 or HMPREF1207_RS08870 or HMPREF1207_RS03065 | -
ACACT3r: acetyl-CoA C-acyltransferase (hexanoyl-CoA) (r) | Acetyl-CoA + Hexanoyl-CoA (n-C6:0CoA) ⇌ 3-Oxooctanoyl-CoA + CoA | cytoplasm | 2.3.1.16 | HMPREF1207_RS08870 or HMPREF1207_RS03065 | -
ACACT4r: acetyl-CoA C-acyltransferase (octanoyl-CoA) (r) | Acetyl-CoA + Octanoyl-CoA (n-C8:0CoA) ⇌ 3-Oxodecanoyl-CoA + CoA | cytoplasm | 2.3.1.16 | HMPREF1207_RS08870 or HMPREF1207_RS03065 | -
ACACT5r: acetyl-CoA C-acyltransferase (decanoyl-CoA) (r) | Acetyl-CoA + Decanoyl-CoA (n-C10:0CoA) ⇌ 3-Oxododecanoyl-CoA + CoA | cytoplasm | 2.3.1.16 | HMPREF1207_RS08870 or HMPREF1207_RS03065 | -
ACACT6r: acetyl-CoA C-acyltransferase (dodecanoyl-CoA) (r) | Acetyl-CoA + Dodecanoyl-CoA (n-C12:0CoA) ⇌ 3-Oxotetradecanoyl-CoA + CoA | cytoplasm | 2.3.1.16 | HMPREF1207_RS08870 or HMPREF1207_RS03065 | -
ACACT7r: acetyl-CoA C-acyltransferase (tetradecanoyl-CoA) (r) | Acetyl-CoA + Tetradecanoyl-CoA (n-C14:0CoA) ⇌ 3-oxopalmitoyl-CoA(4-) + CoA | cytoplasm | 2.3.1.16 | HMPREF1207_RS03065 or HMPREF1207_RS08870 | -
ACOATA: Acetyl Coenzyme A Acp Transacylase | acyl carrier protein + Acetyl-CoA ⇌ Acetyl-ACP + CoA | cytoplasm | 2.3.1.38 | (HMPREF1207_RS00285 or HMPREF1207_RS03795 or HMPREF1207_RS02515 or HMPREF1207_RS17615) and (HMPREF1207_RS06915 or HMPREF1207_RS03815) | -
MCOATA: Malonyl Coenzyme A-Acp Transacylase | acyl carrier protein + Malonyl-CoA ⇌ CoA + Malonyl-[acyl-carrier protein] | cytoplasm | 2.3.1.85 | HMPREF1207_RS28565 or HMPREF1207_RS24610 or HMPREF1207_RS24595 or HMPREF1207_RS24615 or HMPREF1207_RS00035 or HMPREF1207_RS00040 or HMPREF1207_RS27135 or HMPREF1207_RS27150 or HMPREF1207_RS00050 or HMPREF1207_RS03810 | -